One subsystem of AGORA 1.03 Kytococcus sedentarius DSM 20547, a genome-scale metabolic model of Kytococcus sedentarius DSM 20547: 30 reactions and 15 genes.

- CMP + 2 H+ + Plasmenylethanolamine <-> 1-Alkenyl-2-acylglycerol + CDP-ethanolamine(1-) in the cytosol. R07384, encoded by g.1725.peg.1.
- Ethanolamine -> acetaldehyde + Ammonium in the cytosol. Ethanolamine ammonia-lyase (EC 4.3.1.7), encoded by g.1725.peg.484.
- Acetyl-CoA + D-Glucosamine 1-phosphate -> N-Acetyl-D-glucosamine 1-phosphate + CoA + H+ in the cytosol. glucosamine-1-phosphate N-acetyltransferase (EC 2.3.1.157, 2.3.1.4), encoded by 478801.4.peg.1621.
- ATP + Ammonium + Undecaprenyl-diphospho-N-acetylmuramoyl-(N-acetylglucosamine)-L-alanyl-D-glutamyl-L-lysyl-D-alanyl-D-alanine -> ADP + H+ + phosphate + Undecaprenyl-diphospho-N-acetylmuramoyl-(N-acetylglucosamine)-L-alanyl-D-glutaminyl-L-lysyl-D-alanyl-D-alanine in the cytosol. glutamine synthetase (uaaAgld) (EC 6.3.1.2), encoded by g.1725.peg.770 or g.1725.peg.225.
- D-Glucosamine 1-phosphate <-> D-Glucosamine 6-phosphate in the cytosol. phosphoglucosamine mutase (EC 5.4.2.10), encoded by 478801.4.peg.2309.
- dTDP-4-dehydro-6-deoxy-alpha-D-glucose(2-) -> dTDP-4-dehydro-6-deoxy-L-mannose(2-) in the cytosol. DTDP-4-Dehydrorhamnose 3, 5-Epimerase (EC 5.1.3.13), encoded by g.1725.peg.658.
- Myristoyllipoteichoic acid (n=24), linked, unsubstituted + 24 UDP-N-acetyl-alpha-D-glucosamine(2-) <-> 24 H+ + Myristoyllipoteichoic acid (n=24), linked, N-acetyl-D-glucosamine + 24 UDP in the cytosol. myristoyl-lipoteichoic acid synthesis (n=24), linked, N-acetylglucosamine substituted, encoded by g.1725.peg.575 or g.1725.peg.577.
- Palmitoyllipoteichoic acid (n=24), linked, unsubstituted + 24 UDP-N-acetyl-alpha-D-glucosamine(2-) <-> 24 H+ + Palmitoyllipoteichoic acid (n=24), linked, N-acetyl-D-glucosamine + 24 UDP in the cytosol. palmitoyl-lipoteichoic acid synthesis (n=24), linked, N-acetylglucosamine substituted, encoded by g.1725.peg.575 or g.1725.peg.577.
- Stearoyllipoteichoic acid (n=24), linked, unsubstituted + 24 UDP-N-acetyl-alpha-D-glucosamine(2-) <-> 24 H+ + Stearoyllipoteichoic acid (n=24), linked, N-acetyl-D-glucosamine + 24 UDP in the cytosol. stearoyl-lipoteichoic acid synthesis (n=24), linked, N-acetylglucosamine substituted, encoded by g.1725.peg.575 or g.1725.peg.577.
- Anteisopentadecanoyllipoteichoic acid (n=24), linked, unsubstituted + 24 UDP-N-acetyl-alpha-D-glucosamine(2-) <-> Anteisopentadecanoyllipoteichoic acid (n=24), linked, N-acetyl-D-glucosamine + 24 H+ + 24 UDP in the cytosol. anteisopentadecanoyl-lipoteichoic acid synthesis (n=24), linked, N-acetylglucosamine substituted, encoded by g.1725.peg.575 or g.1725.peg.577.
- Anteisoheptadecanoyllipoteichoic acid (n=24), linked, unsubstituted + 24 UDP-N-acetyl-alpha-D-glucosamine(2-) <-> Anteisoheptadecanoyllipoteichoic acid (n=24), linked, N-acetyl-D-glucosamine + 24 H+ + 24 UDP in the cytosol. anteisoheptadecanoyl-lipoteichoic acid synthesis (n=24), linked, N-acetylglucosamine substituted, encoded by g.1725.peg.577 or g.1725.peg.575.
- Isotetradecanoyllipoteichoic acid (n=24), linked, unsubstituted + 24 UDP-N-acetyl-alpha-D-glucosamine(2-) <-> 24 H+ + Isotetradecanoyllipoteichoic acid (n=24), linked, N-acetyl-D-glucosamine + 24 UDP in the cytosol. isotetradecanoyl-lipoteichoic acid synthesis (n=24), linked, N-acetylglucosamine substituted, encoded by g.1725.peg.577 or g.1725.peg.575.
- Isopentadecanoyllipoteichoic acid (n=24), linked, unsubstituted + 24 UDP-N-acetyl-alpha-D-glucosamine(2-) <-> 24 H+ + Isopentadecanoyllipoteichoic acid (n=24), linked, N-acetyl-D-glucosamine + 24 UDP in the cytosol. isopentadecanoyl-lipoteichoic acid synthesis (n=24), linked, N-acetylglucosamine substituted, encoded by g.1725.peg.577 or g.1725.peg.575.
- Isohexadecanoyllipoteichoic acid (n=24), linked, unsubstituted + 24 UDP-N-acetyl-alpha-D-glucosamine(2-) <-> 24 H+ + Isohexadecanoyllipoteichoic acid (n=24), linked, N-acetyl-D-glucosamine + 24 UDP in the cytosol. isohexadecanoyl-lipoteichoic acid synthesis (n=24), linked, N-acetylglucosamine substituted, encoded by g.1725.peg.577 or g.1725.peg.575.
- Isoheptadecanoyllipoteichoic acid (n=24), linked, unsubstituted + 24 UDP-N-acetyl-alpha-D-glucosamine(2-) <-> 24 H+ + Isoheptadecanoyllipoteichoic acid (n=24), linked, N-acetyl-D-glucosamine + 24 UDP in the cytosol. isoheptadecanoyl-lipoteichoic acid synthesis (n=24), linked, N-acetylglucosamine substituted, encoded by g.1725.peg.577 or g.1725.peg.575.
- H+ + NADPH + UDP-N-acetyl-3-O-(1-carboxyvinyl)-D-glucosamine -> NADP+ + UDP-N-acetylmuramate in the cytosol. UDP-N-acetylenolpyruvoylglucosamine reductase (EC 1.3.1.98), encoded by g.1725.peg.1793.
- L-alanine + ATP + UDP-N-acetylmuramate -> ADP + H+ + phosphate + UDP-N-acetylmuramoyl-L-alanine in the cytosol. UDP-N-acetylmuramoyl-L-alanine synthetase (EC 6.3.2.8), encoded by g.1725.peg.365.
- ATP + D-Glutamate + UDP-N-acetylmuramoyl-L-alanine -> ADP + H+ + phosphate + UDP-N-acetylmuramoyl-L-alanyl-D-glutamate in the cytosol. UDP-N-acetylmuramoyl-L-alanyl-D-glutamate synthetase (EC 6.3.2.9), encoded by g.1725.peg.619.
- meso-2,6-Diaminoheptanedioate + ATP + UDP-N-acetylmuramoyl-L-alanyl-D-glutamate -> ADP + H+ + phosphate + UDP-N-acetylmuramoyl-L-alanyl-D-gamma-glutamyl-meso-2,6-diaminopimelate in the cytosol. UDP-N-acetylmuramoyl-L-alanyl-D-glutamyl-meso-2,6-diaminopimelate synthetase (EC 6.3.2.13), encoded by unknown gene.
- D-Alanyl-D-alanine + ATP + UDP-N-acetylmuramoyl-L-alanyl-D-gamma-glutamyl-meso-2,6-diaminopimelate -> ADP + H+ + phosphate + UDP-N-acetylmuramoyl-L-alanyl-D-glutamyl-meso-2,6-diaminopimeloyl-D-alanyl-D-alanine in the cytosol. UDP-N-acetylmuramoyl-L-alanyl-D-glutamyl-meso-2,6-diaminopimeloyl-D-alanyl-D-alanine synthetase (EC 6.3.2.10), encoded by unknown gene.
- Undecaprenyl phosphate + UDP-N-acetylmuramoyl-L-alanyl-D-glutamyl-meso-2,6-diaminopimeloyl-D-alanyl-D-alanine -> Undecaprenyl-diphospho-N-acetylmuramoyl-L-alanyl-D-glutamyl-meso-2,6-diaminopimeloyl-D-alanyl-D-alanine + UMP in the cytosol. phospho-N-acetylmuramoyl-pentapeptide-transferase (meso-2,6-diaminopimelate) (EC 2.7.8.13), encoded by g.1725.peg.1.
- UDP-N-acetyl-alpha-D-glucosamine(2-) + Undecaprenyl-diphospho-N-acetylmuramoyl-L-alanyl-D-glutamyl-meso-2,6-diaminopimeloyl-D-alanyl-D-alanine -> H+ + Undecaprenyl-diphospho-N-acetylmuramoyl-(N-acetylglucosamine)-L-ala-D-glu-meso-2,6-diaminopimeloyl-D-ala-D-ala + UDP in the cytosol. UDP-N-acetylglucosamine-N-acetylmuramyl-(pentapeptide)pyrophosphoryl-undecaprenol N-acetylglucosamine transferase (EC 2.4.1.227), encoded by g.1725.peg.310.
- ATP + Ammonium + Undecaprenyl-diphospho-N-acetylmuramoyl-(N-acetylglucosamine)-L-ala-D-glu-meso-2,6-diaminopimeloyl-D-ala-D-ala -> ADP + H+ + phosphate + Undecaprenyl-diphospho-N-acetylmuramoyl-(N-acetylglucosamine)-L-alanyl-D-glutaminyl-meso-2,6-diaminopimeloyl-D-alanyl-D-alanine in the cytosol. glutamine synthetase (uaagmda) (EC 6.3.1.2), encoded by g.1725.peg.225 or g.1725.peg.770.
- Peptidoglycan polymer (n-1 subunits) + H+ + Undecaprenyl-diphospho-N-acetylmuramoyl-(N-acetylglucosamine)-L-ala-D-glu-meso-2,6-diaminopimeloyl-D-ala-D-ala -> Peptidoglycan polymer (n subunits) + CO2 + Undecaprenyl diphosphate in the cytosol. Peptidoglycan subunit synthesis, encoded by g.1725.peg.1214.
- H2O + Undecaprenyl diphosphate -> H+ + phosphate + Undecaprenyl phosphate in the cytosol. undecaprenyl-diphosphatase, encoded by g.1725.peg.2572.
- UDP-N-acetyl-alpha-D-glucosamine(2-) + Undecaprenyl phosphate -> UMP + Undecaprenyl diphospho N-acetyl-glucosamine in the cytosol. UDP-N-acetylglucosamine:undecaprenylphosphate N-acetylglucosamine -1-phosphate transferase, encoded by g.1725.peg.575 or g.1725.peg.577.
- UDP-N-acetylmuramoyl-L-alanyl-gamma-D-glutamyl-L-lysyl-D-alanyl-D-alanine + Undecaprenyl phosphate -> Undecaprenyl-diphospho-N-acetylmuramoyl-L-alanyl-gamma-D-glutamyl-L-lysyl-D-alanyl-D-alanine + UMP in the cytosol. phospho-N-acetylmuramoyl-pentapeptide-transferase (gamma-glutamate) (EC 2.7.8.13), encoded by g.1725.peg.1.
- Undecaprenyl-diphospho-N-acetylmuramoyl-L-alanyl-gamma-D-glutamyl-L-lysyl-D-alanyl-D-alanine + UDP-N-acetyl-alpha-D-glucosamine(2-) -> H+ + Undecaprenyl-diphospho-N-acetylmuramoyl-(N-acetylglucosamine)-L-alanyl-gamma-D-glutamyl-L-lysyl-D-alanyl-D-alanine + UDP in the cytosol. UDP-N-acetylglucosamine-N-acetylmuramyl-(pentapeptide)pyrophosphoryl-undecaprenol N-acetylglucosamine transferase (EC 2.4.1.227), encoded by g.1725.peg.310.
- ATP + Ammonium + Undecaprenyl-diphospho-N-acetylmuramoyl-(N-acetylglucosamine)-L-alanyl-gamma-D-glutamyl-L-lysyl-D-alanyl-D-alanine -> ADP + H+ + phosphate + Undecaprenyl-diphospho-N-acetylmuramoyl-(N-acetylglucosamine)-L-alanyl-D-isoglutaminyl-L-lysyl-D-alanyl-D-alanine in the cytosol. glutamine synthetase (uaaGgla) (EC 6.3.1.2, 6.3.5.-), encoded by g.1725.peg.225 or g.1725.peg.770.
- Farnesyl diphosphate + 8 Isopentenyl diphosphate -> 8 Diphosphate + Undecaprenyl diphosphate in the cytosol. Undecaprenyl diphosphate synthase (EC 2.5.1, 2.5.1.31, 2.5.1.), encoded by unknown gene.

Subsystem: Cell wall biosynthesis